Pathway: Viral life cycle - HIV-1 - Yersinia pestis Shasta
KEGG pathway ypv03250
Organism: Yersinia pestis Shasta (Prokaryotes > Bacteria > Enterobacteria > Yersinia)
The steps and any description are KEGG's general ones. This genome's genes are matched to them by orthology.
Class: Genetic Information Processing > Information processing in viruses

[Genes]
ppiA (BZ15_3401): peptidyl-prolyl cis-trans isomerase A [K03767; EC 5.2.1.8]
